Results_151012_glucose_0.25_iMM904_NADcorrected_1127_FTHFLm_g_m_n_c (tlawrence3/Tasmanian-Devil), a genome-scale metabolic model of Saccharomyces cerevisiae S288C: subsystems with one or two reactions
The model file names no subsystems; reactions are grouped by the subsystem or pathway that their identifiers have in BiGG, VMH, KEGG or MetaCyc, so a group may be only a fragment of its pathway.

Starch and sucrose metabolism
1. Exo 1 3 beta glucan glucohydrase
   1 3 beta D Glucan => D_Glucose  (extracellular space)
   Genes: SPR1 or EXG2 or EXG1

Propanoate metabolism
1. 2 HydroxybutyrateNAD oxidoreductase, EC 1.1.1.27
   2_Hydroxybutyrate <=> 2_Oxobutanoate  (cytosol)

Transport of unknown mechanism
1. 4 Aminobenzoate mitochondrial transport via diffusion
   4_Aminobenzoate [cytosol] <=> 4_Aminobenzoate [extracellular space]

Lysine metabolism
1. 2 aminoadipate transaminase, EC 2.6.1.39
   2_Oxoadipate + L_Glutamate <=> L 2 Aminoadipate + 2_Oxoglutarate  (cytosol)

Aminosugars metabolism
1. N acetylglucosamine 6 phosphate synthase, EC 2.3.1.4
   Acetyl_CoA + D Glucosamine 6 phosphate <=> N Acetyl D glucosamine 6 phosphate + Coenzyme_A  (cytosol)
   Genes: GNA1
2. Phosphoacetylglucosamine mutase, EC 5.4.2.3
   N Acetyl D glucosamine 6 phosphate <=> N Acetyl D glucosamine 1 phosphate  (cytosol)
   Genes: PCM1

Nitrogen metabolism
1. Urea carboxylase, EC 6.3.4.6
   Bicarbonate + Urea <=> Allophanate  (cytosol)
   Genes: DUR12
2. Allophanate hydrolase, EC 3.5.1.54
   Allophanate => 2 CO2  (cytosol)
   Genes: DUR12

Urea cycle/amino group metabolism
1. Arginase, EC 3.5.3.1
   L_Arginine => Ornithine + Urea  (cytosol)
   Genes: CAR1

Asparagine metabolism
1. L asparaginase  extracellular, EC 3.5.1.1, 3.5.1.38, 3.5.5.4
   L_Asparagine => L_Aspartate  (extracellular space)
   Genes: ASP3-4 or ASP3-3 or ASP3-2 or ASP3-1

Glycine, serine, alanine, and threonine metabolism
1. R_ASPKi
   L_Aspartate => 4 Phospho L aspartate  (cytosol)
   Genes: HOM3
2. R_THRAi
   L_Threonine => Acetaldehyde + Glycine  (cytosol)
   Genes: GLY1

Steroid biosynthesis
1. C s24 sterol reductase  endoplamic reticular, EC 1.3.1.71
   Ergosta 5 7 22 24 28 tetraen 3beta ol => Ergosterol  (endoplasmic reticulum)
   Genes: ERG4

Glycoprotein Metabolism
1. Dolichyl phosphate D mannosyltransferase
   Dolichol_phosphate [cytosol] + GDP D mannose [cytosol] => Dolichyl phosphate D mannose [endoplasmic reticulum] + GMP [cytosol]
   Genes: DPM1
2. Dolichyl phosphate mannose  protein mannosyltransferase  endoplasmic reticular
   Dolichyl phosphate D mannose => Dolichol_phosphate + Mannan  (endoplasmic reticulum)
   Genes: (PMT1 and PMT2) or PMT3 or PMT4 or PMT5 or PMT6

Methane metabolism
1. Formate dehydrogenase, EC 1.2.1.2
   Formate => CO2  (cytosol)
   Genes: FDH1 or FDH2 or YPL276W

Galactose metabolism
1. R_GALU
   D Glucose 1 phosphate + UMP <=> UDPglucose  (cytosol)
   Genes: UGP1 or YHL012W

Cell Envelope Biosynthesis
1. Glutamine-fructose-6-phosphate transaminase, EC 2.6.1.16
   D Fructose 6 phosphate + L_Glutamine => D Glucosamine 6 phosphate + L_Glutamate  (cytosol)
   Genes: YMR085W or GFA1 or YMR084W
2. Myo-inositol 1-phosphatase, EC 3.1.3.25
   1D myo Inositol 1 phosphate => myo_Inositol  (cytosol)
   Genes: INM1

Terpenoid backbone biosynthesis
1. Geranylgeranyltranstransferase, EC 2.5.1.81
   Geranylgeranyl_diphosphate + Isopentenyl_diphosphate => all trans Pentaprenyl diphosphate  (cytosol)

Glycine, serine and threonine metabolism
1. Glycine hydroxymethyltransferase  reversible  mitochondrial, EC 2.1.2.1
   L_Serine + 5 6 7 8 Tetrahydrofolate <=> Glycine + 5 10 Methylenetetrahydrofolate  (mitochondrion)
   Genes: SHM1

Purine metabolism
1. Ribosylpyrimidine nucleosidase, EC 3.2.2.1, 3.2.2.8
   Guanosine => Guanine + D_Ribose  (cytosol)
   Genes: URH1

Butanoate metabolism
1. HCO3 equilibration reaction, EC 4.2.1.1
   CO2 <=> Bicarbonate  (cytosol)

--
1. HCO3 equilibrium reaction  nuclear, EC 4.2.1.1
   CO2 <=> Bicarbonate  (nucleus)

Sphingolipid metabolism
1. Inositol phosphorylceramide  ceramide 2  26C  phospholipase C
   Inositol phosphorylceramide ceramide 2 26C yeast specific => Ceramide 2 Phytosphingosinen C260 + 1D myo Inositol 1 phosphate  (cytosol)
   Genes: ISC1
2. Inositol phosphoryceramide synthase  ceramide 2  26C   yeast specific
   Ceramide 2 Phytosphingosinen C260 + phosphatidyl 1D myo inositol yeast specific => 1 2 Diacylglycerol yeast specific + Inositol phosphorylceramide ceramide 2 26C yeast specific  (cytosol)
   Genes: AUR1

Citric Acid Cycle
1. Malate dehydrogenase, EC 1.1.1.299, 1.1.1.37
   L_Malate <=> Oxaloacetate  (cytosol)
   Genes: MDH2

NAD Biosynthesis
1. NAD kinase  mitochondrial, EC 2.7.1.23
   Nicotinamide adenine dinucleotide => Nicotinamide adenine dinucleotide phosphate  (mitochondrion)
   Genes: YEF1 or UTR1 or POS5
2. NADP phosphatase, EC 3.1.3.-, 3.1.3.1, 3.1.3.2
   Nicotinamide adenine dinucleotide phosphate => Nicotinamide adenine dinucleotide  (mitochondrion)

Inositol phosphate metabolism
1. 5 diphosphoinositol 1 2 3 4 6 pentakisphosphate diphosphohydrolase, EC 3.6.1.52
   5 Diphosphoinositol pentakisphosphate => myo Inositol hexakisphosphate  (cytosol)
   Genes: DDP1
2. Diphosphoinositol 1 3 4 6 tetrakisphosphate diphosphohydrolase
   Diphosphoinositol_tetrakisphosphate => 1D myo Inositol 1 3 4 5 6 pentakisphosphate  (cytosol)
   Genes: DDP1

Aromatic Compounds Degradation, Phenylacetyl CoA Catabolom
1. Phenylpyruvate decarboxylase, EC 4.1.1.-, 4.1.1.43
   Phenylpyruvate => CO2 + Phenylacetaldehyde  (cytosol)
   Genes: PDC1 or PDC5 or PDC6 or ARO10

D-Alanine metabolism
1. Pyruvate peroxisomal transport via proton symport
   Pyruvate [cytosol] <=> Pyruvate [peroxisome]

Methionine and cysteine metabolism
1. R_SERATi
   Acetyl_CoA + L_Serine => O Acetyl L serine + Coenzyme_A  (cytosol)

Cofactor and Prosthetic Group Metabolism
1. Hydrogen peroxide reductase (thioredoxin), EC 1.11.1.15, 1.11.1.16
   Reduced_thioredoxin => Oxidized_thioredoxin  (cytosol)
   Genes: (TRX1 and TSA2) or (TRX2 and TSA2)

Oxidative Phosphorylation
1. Thioredoxin reductase (NADPH), EC 1.6.4.5, 1.8.1.9
   Oxidized_thioredoxin => Reduced_thioredoxin  (cytosol)
   Genes: (TRR1 and TRR1) or TRX1 or (TRR1 and TRX2)

Tryptophan metabolism
1. Tryptophan transaminase, EC 2.6.1.27
   2_Oxoglutarate + L_Tryptophan <=> L_Glutamate + Indolepyruvate  (cytosol)
   Genes: ARO8 or ARO9

Tyrosine metabolism
1. Tyrosine transaminase  irreversible  mitochondrial, EC 2.6.1.1, 2.6.1.5, 2.6.1.57
   3 4 Hydroxyphenyl pyruvate + L_Glutamate => 2_Oxoglutarate + L_Tyrosine  (mitochondrion)
   Genes: AAT1